Glycosylphosphatidylinositol (GPI)-anchor biosynthesis in Plasmodium falciparum 3D7
Subsystem of pfal_T (Chenmengpin/computational-biology), a genome-scale metabolic model of Plasmodium falciparum 3D7. It holds 14 reactions and 9 genes.

1. dolichol (11 subunits)-phosphate mannose flippase
   Dolichylphosphate(11subunits)D-mannose [cytosol] => Dolichylphosphate(11subunits)D-mannose [endoplasmic reticulum]

2. Dolichyl-phosphate (12 subunits) D-mannosyltransferase
   Dolichol(12subunits)phosphate + GDP-D-mannose => Dolichylphosphate(12subunits)D-mannose + GDP  (cytosol)
   Genes: DPM1 [PF3D7_1141600]

3. dolichol (12 subunits)-phosphate mannose flippase
   Dolichylphosphate(12subunits)D-mannose [cytosol] => Dolichylphosphate(12subunits)D-mannose [endoplasmic reticulum]

4. GlcN-acylPI mannosyltransferase (dol12manp), endoplasmic reticulum (lumped reaction)
   4 Dolichylphosphate(12subunits)D-mannose + glucosaminyl-acylphosphatidylinositol(plasmodium,C18:0,C18:1,inositol-C16:0) => 4 Dolichol(12subunits)phosphate + 4 H+ + tetramannosyl-glucosaminyl-acylphosphatidylinositol(plasmodium,C18:0,C18:1,C16:0)  (endoplasmic reticulum)
   Genes: GPI10 [PF3D7_1341600]

5. H4 phosphoethanolaminyl transferase, endoplasmic reticulum
   phosphatidylethanolamine(plasmodium,C16:0,C16:0) + tetramannosyl-glucosaminyl-acylphosphatidylinositol(plasmodium,C18:0,C18:1,C16:0) => diacylglycerol(plasmodium,C16:0,C16:0) + mannosyl,phosphoethanolaminyl,trimannosyl-glucosaminyl-acylphosphatidylinositol(plasmodium,C18:0,C18:1,C16:0)  (endoplasmic reticulum)

6. H4 phosphoethanolaminyl transferase, endoplasmic reticulum
   phosphatidylethanolamine(plasmodium,C16:0,C18:1) + tetramannosyl-glucosaminyl-acylphosphatidylinositol(plasmodium,C18:0,C18:1,C16:0) => diacylglycerol(plasmodium,C16:0,C18:1) + mannosyl,phosphoethanolaminyl,trimannosyl-glucosaminyl-acylphosphatidylinositol(plasmodium,C18:0,C18:1,C16:0)  (endoplasmic reticulum)

7. H4 phosphoethanolaminyl transferase, endoplasmic reticulum
   phosphatidylethanolamine(plasmodium,C16:0,C18:2) + tetramannosyl-glucosaminyl-acylphosphatidylinositol(plasmodium,C18:0,C18:1,C16:0) => diacylglycerol(plasmodium,C16:0,C18:2) + mannosyl,phosphoethanolaminyl,trimannosyl-glucosaminyl-acylphosphatidylinositol(plasmodium,C18:0,C18:1,C16:0)  (endoplasmic reticulum)

8. H4 phosphoethanolaminyl transferase, endoplasmic reticulum
   phosphatidylethanolamine(plasmodium,C18:1,C18:1) + tetramannosyl-glucosaminyl-acylphosphatidylinositol(plasmodium,C18:0,C18:1,C16:0) => diacylglycerol(plasmodium,C18:1,C18:1) + mannosyl,phosphoethanolaminyl,trimannosyl-glucosaminyl-acylphosphatidylinositol(plasmodium,C18:0,C18:1,C16:0)  (endoplasmic reticulum)

9. H4 phosphoethanolaminyl transferase, endoplasmic reticulum
   phosphatidylethanolamine(plasmodium,C18:1,C18:2) + tetramannosyl-glucosaminyl-acylphosphatidylinositol(plasmodium,C18:0,C18:1,C16:0) => diacylglycerol(plasmodium,C18:1,C18:2) + mannosyl,phosphoethanolaminyl,trimannosyl-glucosaminyl-acylphosphatidylinositol(plasmodium,C18:0,C18:1,C16:0)  (endoplasmic reticulum)

10. H4 phosphoethanolaminyl transferase, endoplasmic reticulum
   phosphatidylethanolamine(plasmodium,C18:2,C18:2) + tetramannosyl-glucosaminyl-acylphosphatidylinositol(plasmodium,C18:0,C18:1,C16:0) => diacylglycerol(plasmodium,C18:2,C18:2) + mannosyl,phosphoethanolaminyl,trimannosyl-glucosaminyl-acylphosphatidylinositol(plasmodium,C18:0,C18:1,C16:0)  (endoplasmic reticulum)

11. phosphatidylinositol N-acetylglucosaminyltransferase (plasmodium, C18:0, C18:1)
   phosphatidylinositol(plasmodium,C18:0,C18:1) + UDP-N-acetyl-D-glucosamine => N-Acetyl-D-glucosaminylphosphatidylinositol(plasmodium,C18:0,C18:1) + H+ + UDP  (cytosol)
   Genes: GPI1 [PF3D7_0618900] or PIGA [PF3D7_1032400] or PF3D7_0935300 or PIGH [PF3D7_1141400]

12. N-acetylglucosaminylphosphatidylinositol deacetylase (homo sapien, C18:0, C18:1)
   N-Acetyl-D-glucosaminylphosphatidylinositol(plasmodium,C18:0,C18:1) + H2O => Acetate + D-glucosaminylphosphatidylinositol(plasmodium,C18:0,C18:1)  (cytosol)
   Genes: PF3D7_0911000 or PIGL [PF3D7_0624700]

13. glucosaminylphosphatidyl inositol acetyltransferase (homo sapien, C18:0, C18:1, C16:0)
   D-glucosaminylphosphatidylinositol(plasmodium,C18:0,C18:1) + Palmitoyl-CoA(n-C16:0CoA) => CoenzymeA + glucosaminyl-acylphosphatidylinositol(plasmodium,C18:0,C18:1,inositol-C16:0)  (cytosol)
   Genes: GWT1 [PF3D7_0615300]

14. glucosaminyl-acylphosphatidylinositol ER flippase (C18:0, C18:1, C16:0)
   glucosaminyl-acylphosphatidylinositol(plasmodium,C18:0,C18:1,inositol-C16:0) [cytosol] => glucosaminyl-acylphosphatidylinositol(plasmodium,C18:0,C18:1,inositol-C16:0) [endoplasmic reticulum]